Cardiolipin Biosynthesis CL(i-14:0/a-17:0/a-17:0/18:2(9Z,11Z))[rac] (SMP0421769)

Organism: Mus musculus
Category: Metabolite Pathway / Metabolic

Summary
Cardiolipin (CL) is an important component of the inner mitochondrial membrane where it constitutes about 20% of the total lipid composition. It is essential for the optimal function of numerous enzymes that are involved in mitochondrial energy metabolism (Wikipedia). Cardiolipin biosynthesis occurs mainly in the mitochondria, but there also exists an alternative synthesis route for CDP-diacylglycerol that takes place in the endoplasmic reticulum. This second route may supplement this pathway. All membrane-localized enzymes are coloured dark green in the image. First, dihydroxyacetone phosphate (or glycerone phosphate) from glycolysis is used by the cytosolic enzyme glycerol-3-phosphate dehydrogenase [NAD(+)] to synthesize sn-glycerol 3-phosphate. Second, the mitochondrial outer membrane enzyme glycerol-3-phosphate acyltransferase esterifies an acyl-group to the sn-1 position of sn-glycerol 3-phosphate to form 1-acyl-sn-glycerol 3-phosphate (lysophosphatidic acid or LPA). Third, the enzyme 1-acyl-sn-glycerol-3-phosphate acyltransferase converts LPA into phosphatidic acid (PA or 1,2-diacyl-sn-glycerol 3-phosphate) by esterifying an acyl-group to the sn-2 position of the glycerol backbone. PA is then transferred to the inner mitochondrial membrane to continue cardiolipin synthesis. Fourth, magnesium-dependent phosphatidate cytidylyltransferase catalyzes the conversion of PA into CDP-diacylglycerol. Fifth, CDP-diacylglycerol--glycerol-3-phosphate 3-phosphatidyltransferase synthesizes phosphatidylglycerophosphate (PGP). Sixth, phosphatidylglycerophosphatase and protein-tyrosine phosphatase dephosphorylates PGP to form phosphatidylglycerol (PG). Last, cardiolipin synthase catalyzes the synthesis of cardiolipin by transferring a phosphatidyl group from a second CDP-diacylglycerol to PG. It requires a divalent metal cation cofactor.

References
PMID 3027100, PMID 3755721, PMID 3015943, PMID 1721057, PMID 16682971, PMID 16141072